One subsystem of AGORA2 Enterococcus faecium UAA716, a genome-scale metabolic model of Enterococcus faecium UAA716, version 2.01: 10 reactions and 8 genes.

reaction | equation | compartment | EC | gene rule | PMID
NAD Kinase | ATP + NAD+ → ADP + H+ + NADP+ | cytosol | 2.7.1.23 | SK1_RS16095 | -
NAD kinase (dTTP) | dTTP + NAD+ → dTDP + H+ + NADP+ | cytosol | 2.7.1.23 | SK1_RS16095 | -
NADH peroxidase | Hydrogen peroxide + H+ + NADH → 2 H2O + NAD+ | cytosol | - | SK1_RS05185 | -
Purine-Nucleoside Phosphorylase | phosphate + N-Ribosylnicotinamide ⇌ H+ + Nicotinamide + alpha-D-Ribose 1-phosphate | cytosol | 2.4.2.-, 2.4.2.1 | SK1_RS03645 or SK1_RS03650 | -
nicotinamidase | H2O + Nicotinamide → Nicotinate + Ammonium | cytosol | 3.5.1.19 | SK1_RS07745 | -
NAPRTase | H+ + Nicotinate + 5-Phospho-alpha-D-ribose 1-diphosphate → Nicotinate D-ribonucleotide + Diphosphate | cytosol | 2.4.2.11 | SK1_RS15705 | -
Nicotinate-Nucleotide Adenylyltransferase | ATP + H+ + Nicotinate D-ribonucleotide → Deamino-NAD+ + Diphosphate | cytosol | 2.7.7.1, 2.7.7.18 | 1157455.3.1795_4.peg | -
NAD synthase (nh3) | ATP + Deamino-NAD+ + Ammonium → AMP + H+ + NAD+ + Diphosphate | cytosol | 6.3.1.5, 6.3.5.1 | 1157455.3.2171.peg | -
Nicotinate-nucleotide dimethylbenzimidazole phosphoribosyltransferase | 5,6-Dimethylbenzimidazole + Nicotinate D-ribonucleotide → N1-(5-Phospho-alpha-D-ribosyl)-5,6-dimethylbenzimidazole + H+ + Nicotinate | cytosol | 2.4.2.21 | - | -
nucleotide phosphatase | H+ + Nicotinate + alpha-D-Ribose 1-phosphate ⇌ Nicotinate D-ribonucleoside + phosphate | cytosol | 2.4.2.1 | SK1_RS03645 or SK1_RS03650 | -

Genes: SK1_RS16095, 1157455.3.2171.peg, SK1_RS15705, SK1_RS07745, 1157455.3.1795_4.peg, SK1_RS03645, SK1_RS03650, SK1_RS05185

Subsystem: NAD metabolism